Cardiolipin Biosynthesis CL(a-13:0/i-13:0/i-24:0/i-19:0)[rac] (SMP0380330, PW387909)

Organism: Homo sapiens
Category: Metabolite Pathway / Metabolic

Description:
Cardiolipin (CL) is an important component of the inner mitochondrial membrane where it constitutes about 20% of the total lipid composition. It is essential for the optimal function of numerous enzymes that are involved in mitochondrial energy metabolism (Wikipedia). Cardiolipin biosynthesis occurs mainly in the mitochondria, but there also exists an alternative synthesis route for CDP-diacylglycerol that takes place in the endoplasmic reticulum. This second route may supplement this pathway. All membrane-localized enzymes are coloured dark green in the image. First, dihydroxyacetone phosphate (or glycerone phosphate) from glycolysis is used by the cytosolic enzyme glycerol-3-phosphate dehydrogenase [NAD(+)] to synthesize sn-glycerol 3-phosphate. Second, the mitochondrial outer membrane enzyme glycerol-3-phosphate acyltransferase esterifies an acyl-group to the sn-1 position of sn-glycerol 3-phosphate to form 1-acyl-sn-glycerol 3-phosphate (lysophosphatidic acid or LPA). Third, the enzyme 1-acyl-sn-glycerol-3-phosphate acyltransferase converts LPA into phosphatidic acid (PA or 1,2-diacyl-sn-glycerol 3-phosphate) by esterifying an acyl-group to the sn-2 position of the glycerol backbone. PA is then transferred to the inner mitochondrial membrane to continue cardiolipin synthesis. Fourth, magnesium-dependent phosphatidate cytidylyltransferase catalyzes the conversion of PA into CDP-diacylglycerol. Fifth, CDP-diacylglycerol--glycerol-3-phosphate 3-phosphatidyltransferase synthesizes phosphatidylglycerophosphate (PGP). Sixth, phosphatidylglycerophosphatase and protein-tyrosine phosphatase dephosphorylates PGP to form phosphatidylglycerol (PG). Last, cardiolipin synthase catalyzes the synthesis of cardiolipin by transferring a phosphatidyl group from a second CDP-diacylglycerol to PG. It requires a divalent metal cation cofactor.

Proteins:
Glycerol-3-phosphate dehydrogenase [NAD(+)], cytoplasmic (GPD1, P21695); 1-Acyl-sn-glycerol-3-phosphate acyltransferase epsilon (AGPAT5, Q9NUQ2); Phosphatidate cytidylyltransferase 2 (CDS2, O95674); CDP-diacylglycerol--glycerol-3-phosphate 3-phosphatidyltransferase, mitochondrial (PGS1, Q32NB8); Phosphatidylglycerophosphatase and protein-tyrosine phosphatase 1 (PTPMT1, Q8WUK0); Cardiolipin synthase (CRLS1, Q9UJA2); Glycerol-3-phosphate acyltransferase

Genes in the diagram:
GPAM

Metabolites:
Anteisotridecanoyl-CoA; CDP-DG(a-13:0/i-13:0); CDP-DG(i-24:0/i-19:0); Coenzyme A; Cytidine monophosphate; Cytidine triphosphate; Dihydroxyacetone phosphate; Glycerol 3-phosphate; Hydrogen Ion; Isotridecanoyl-CoA; LysoPA(a-13:0/0:0); NAD; NADH; PA(a-13:0/i-13:0); PG(16:0/16:0); PGP(a-13:0/i-13:0); Phosphate; Pyrophosphate; Water

Reactions among these elements:
1. Dihydroxyacetone phosphate + NADH => Glycerol 3-phosphate + NAD; catalyst: Glycerol-3-phosphate dehydrogenase [NAD(+)], cytoplasmic (GPD1)
2. Anteisotridecanoyl-CoA + Glycerol 3-phosphate => Coenzyme A + LysoPA(a-13:0/0:0); catalyst: Glycerol-3-phosphate acyltransferase (GPAM)
3. LysoPA(a-13:0/0:0) + Isotridecanoyl-CoA => PA(a-13:0/i-13:0) + Coenzyme A; catalyst: 1-Acyl-sn-glycerol-3-phosphate acyltransferase epsilon (AGPAT5)
4. Cytidine triphosphate + PA(a-13:0/i-13:0) => Pyrophosphate + CDP-DG(a-13:0/i-13:0); catalyst: Phosphatidate cytidylyltransferase 2 (CDS2)
5. CDP-DG(a-13:0/i-13:0) + Glycerol 3-phosphate => PGP(a-13:0/i-13:0) + Cytidine monophosphate; catalyst: CDP-diacylglycerol--glycerol-3-phosphate 3-phosphatidyltransferase, mitochondrial (PGS1)

References:
PMID 16678169, PMID 21173190, PMID 22409430, PMID 18238778, PMID 16460752, PMID 24549054, PMID 7772607, PMID 14702039, PMID 17974005